One subsystem of 180_genome (pavan-kumar-s/community_modelling), a genome-scale metabolic model of an organism or community that the file does not name: 7 reactions and 2 genes.

- H2O + Glycerone-phosphate -> Phosphate + Glycerone in the cytosol. Glycerone phosphate phosphohydrolase (alkaline optimum) (EC 3.1.3.2), encoded by NODE_1_2247214_2248533.
- ATP + L-Glutamate + 10-Formyltetrahydrofolate -> Phosphate + H+ + ADP + 10-Formyl-THF-L-glutamate in the cytosol. 10-Formyltetrahydrofolate:L-glutamate ligase (ADP-forming) (EC 6.3.2.12), encoded by NODE_1_1315548_1314274.
- H2O + Thiamine phosphate -> Phosphate + Thiamin in the cytosol. thiamin monophosphate phosphohydrolase (EC 3.1.3.2), encoded by NODE_1_2247214_2248533.
- ATP + L-Glutamate + Dihydropteroate -> Phosphate + H+ + ADP + Dihydrofolate in the cytosol. 7,8-dihydropteroate:L-glutamate ligase (ADP-forming) (EC 6.3.2.12), encoded by NODE_1_1315548_1314274.
- H2O + 4-Nitrophenyl phosphate -> Phosphate + PNP in the cytosol. 4-Nitrophenyl phosphate phosphohydrolase (EC 3.1.3.2), encoded by NODE_1_2247214_2248533.
- 3 H2O + 7,8-Dihydroneopterin 3'-triphosphate -> 3 Phosphate + 2 H+ + Dihydroneopterin in the cytosol. 2-Amino-4-hydroxy-6-(erythro-1,2,3-trihydroxypropyl) dihydropteridine triphosphate phosphohydrolase (alkaline optimum) (EC 3.1.3.2, 3.1.3.1), encoded by NODE_1_2247214_2248533.
- H2O + ethylphosphate -> Phosphate + Ethanol in the cytosol. alkaline phosphatase (EC 3.1.3.2, 3.1.3.1), encoded by NODE_1_2247214_2248533.

Subsystem: FOLATE-SYN-GS1